One subsystem of 40520.0 (lanl/friendlyNets), a genome-scale metabolic model of Blautia obeum: 23 reactions and 14 genes.
The model file names no subsystems; reactions are grouped by the subsystem or pathway that their identifiers have in BiGG, VMH, KEGG or MetaCyc, so a group may be only a fragment of its pathway.

1. (3R)-3-Hydroxybutanoyl-[acyl-carrier-protein] hydro-lyase, EC 2.3.1.85, 2.3.1.86, 4.2.1.58
   (R)-3-Hydroxyoctanoyl-[acyl-carrier protein] <=> (2E)-Octenoyl-[acp] + H2O  (cytosol)
   Genes: WP_008704118.1

2. (3R)-3-Hydroxybutanoyl-[acyl-carrier-protein] hydro-lyase, EC 4.2.1.58
   (R)-3-Hydroxybutanoyl-[acyl-carrier protein] <=> But-2-enoyl-[acyl-carrier protein] + H2O  (cytosol)
   Genes: WP_008704118.1

3. (3R)-3-Hydroxypalmitoyl-[acyl-carrier-protein] hydro-lyase, EC 2.3.1.85, 2.3.1.86, 4.2.1.59
   HMA <=> (2E)-Tetradecenoyl-[acp] + H2O  (cytosol)
   Genes: WP_008704118.1

4. (3R)-3-Hydroxypalmitoyl-[acyl-carrier-protein]:NADP+ oxidoreductase, EC 1.1.1.100, 2.3.1.85, 2.3.1.86
   R-3-hydroxypalmitoyl-acyl-carrierprotein- + NADP <=> 3-oxohexadecanoyl-acp + NADPH  (cytosol)
   Genes: WP_008704121.1 or WP_055059566.1 or WP_055060169.1

5. (3R)-3-Hydroxydodecanoyl-[acyl-carrier-protein]:NADP+ oxidoreductase, EC 1.1.1.100, 2.3.1.85, 2.3.1.86
   D-3-Hydroxydodecanoyl-[acp] + NADP <=> NADPH + 3-oxododecanoyl-acp  (cytosol)
   Genes: WP_008704121.1 or WP_055059566.1 or WP_055060169.1

6. (3R)-3-Hydroxydecanoyl-[acyl-carrier-protein]:NADP+ oxidoreductase, EC 1.1.1.100, 2.3.1.85, 2.3.1.86
   (R)-3-Hydroxydecanoyl-[acyl-carrier protein] + NADP <=> 3-oxodecanoyl-acp + NADPH + H+  (cytosol)
   Genes: WP_008704121.1 or WP_055059566.1 or WP_055060169.1

7. (3R)-3-Hydroxyhexanoyl-[acyl-carrier-protein]:NADP+ oxidoreductase, EC 1.1.1.100, 2.3.1.85, 2.3.1.86
   D-3-Hydroxyhexanoyl-[acp] + NADP <=> NADPH + 3-Oxohexanoyl-[acp]  (cytosol)
   Genes: WP_008704121.1 or WP_055059566.1 or WP_055060169.1

8. (3R)-3-Hydroxybutanoyl-[acyl-carrier-protein] hydro-lyase, EC 2.3.1.85, 2.3.1.86, 4.2.1.58
   D-3-Hydroxyhexanoyl-[acp] <=> (2E)-Hexenoyl-[acp] + H2O  (cytosol)
   Genes: WP_008704118.1

9. (3R)-3-Hydroxybutanoyl-[acyl-carrier protein]:NADP+ oxidoreductase, EC 1.1.1.100, 2.3.1.85, 2.3.1.86
   NADP + (R)-3-Hydroxybutanoyl-[acyl-carrier protein] <=> NADPH + Acetoacetyl-ACP  (cytosol)
   Genes: WP_008704121.1 or WP_055059566.1 or WP_055060169.1

10. Palmitate:CoA ligase (AMP-forming), EC 6.2.1.3
   ATP + CoA + Palmitate => Palmitoyl-CoA + PPi + AMP + H+  (cytosol)
   Genes: WP_055058242.1 or WP_055059829.1

11. (3R)-3-Hydroxytetradecanoyl-[acyl-carrier-protein]:NADP+ oxidoreductase, EC 1.1.1.100, 2.3.1.85, 2.3.1.86
   NADP + HMA <=> NADPH + 3-oxotetradecanoyl-acp  (cytosol)
   Genes: WP_008704121.1 or WP_055059566.1 or WP_055060169.1

12. (3R)-3-Hydroxybutanoyl-[acyl-carrier-protein] hydro-lyase, EC 2.3.1.85, 2.3.1.86, 4.2.1.58
   D-3-Hydroxydodecanoyl-[acp] <=> (2E)-Dodecenoyl-[acp] + H2O  (cytosol)
   Genes: WP_008704118.1

13. Acetyl-CoA:carbon-dioxide ligase (ADP-forming), EC 6.4.1.2
   ATP + Acetyl-CoA + H2CO3 => ADP + Phosphate + H+ + Malonyl-CoA  (cytosol)
   Genes: WP_055059403.1 or WP_055059404.1 or WP_055059528.1 or WP_055059404.1

14. Malonyl-CoA:[acyl-carrier-protein] S-malonyltransferase, EC 2.3.1.39, 2.3.1.85, 2.3.1.86
   H+ + Malonyl-CoA + ACP <=> CoA + Malonyl-acyl-carrierprotein-  (cytosol)
   Genes: WP_022381155.1 or WP_020993747.1 or WP_055054282.1 or WP_008704123.1

15. butyryl-[acyl-carrier protein]:malonyl-[acyl-carrier-protein] C-acyltransferase (decarboxylating), EC 2.3.1.179, 2.3.1.180, 2.3.1.41
   Butyryl-ACP + Malonyl-acyl-carrierprotein- => 3-Oxohexanoyl-[acp] + CO2 + ACP  (cytosol)
   Genes: WP_022381153.1

16. acetyl-CoA:[acyl-carrier-protein] S-acetyltransferase, EC 2.3.1.179, 2.3.1.180, 2.3.1.38
   Acetyl-CoA + ACP <=> CoA + Acetyl-ACP  (cytosol)
   Genes: WP_020993747.1 or WP_055054282.1 or WP_008704123.1

17. Acyl-[acyl-carrier-protein]:malonyl-[acyl-carrier-protein] C-acyltransferase (decarboxylating), EC 2.3.1.179, 2.3.1.180, 2.3.1.41
   Acetyl-ACP + Malonyl-acyl-carrierprotein- => Acetoacetyl-ACP + CO2 + ACP  (cytosol)
   Genes: WP_022381153.1

18. hexanoyl-[acyl-carrier protein]:malonyl-[acyl-carrier-protein] C-acyltransferase (decarboxylating), EC 2.3.1.179, 2.3.1.180, 2.3.1.41
   Hexanoyl-ACP + H+ + Malonyl-acyl-carrierprotein- => 3-oxooctanoyl-acp + CO2 + ACP  (cytosol)
   Genes: WP_022381153.1

19. (3R)-3-Hydroxyoctanoyl-[acyl-carrier-protein]:NADP+ oxidoreductase, EC 1.1.1.100, 2.3.1.85, 2.3.1.86
   NADP + (R)-3-Hydroxyoctanoyl-[acyl-carrier protein] <=> NADPH + H+ + 3-oxooctanoyl-acp  (cytosol)
   Genes: WP_008704121.1 or WP_055059566.1 or WP_055060169.1

20. Decanoyl-[acyl-carrier protein]:malonyl-[acyl-carrier-protein] C-acyltransferase (decarboxylating), EC 2.3.1.179, 2.3.1.180, 2.3.1.41
   Decanoyl-ACP + Malonyl-acyl-carrierprotein- => 3-oxododecanoyl-acp + CO2 + ACP  (cytosol)
   Genes: WP_022381153.1

21. dodecanoyl-[acyl-carrier-protein]:malonyl-[acyl-carrier-protein] C-acyltransferase (decarboxylating), EC 2.3.1.179, 2.3.1.180, 2.3.1.41
   Dodecanoyl-ACP + Malonyl-acyl-carrierprotein- => 3-oxotetradecanoyl-acp + CO2 + ACP  (cytosol)
   Genes: WP_022381153.1

22. Tetradecanoyl-[acyl-carrier protein]:malonyl-[acyl-carrier-protein] C-acyltransferase (decarboxylating), EC 2.3.1.179, 2.3.1.180, 2.3.1.41
   Myristoyl-ACP + Malonyl-acyl-carrierprotein- => CO2 + 3-oxohexadecanoyl-acp + ACP  (cytosol)
   Genes: WP_022381153.1

23. Octanoyl-[acyl-carrier protein]:malonyl-[acyl-carrier-protein] C-acyltransferase (decarboxylating), EC 2.3.1.179, 2.3.1.180, 2.3.1.41
   Octanoyl-ACP + Malonyl-acyl-carrierprotein- => CO2 + 3-oxodecanoyl-acp + ACP  (cytosol)
   Genes: WP_022381153.1

Subsystem: Fatty acid biosynthesis